NT5013 (franciscozorrilla/melanie_screen_GEMs): Transport, extracellular
Organism: an organism or community that the file does not name
32 reactions and 14 genes.
The model file names no subsystems; reactions are grouped by the subsystem or pathway that their identifiers have in BiGG, VMH, KEGG or MetaCyc, so a group may be only a fragment of its pathway.

reaction | equation | compartment | EC | gene rule | PMID
ACALDt: Acetaldehyde reversible transport | Acetaldehyde [extracellular space] <-> Acetaldehyde [cytosol] | several | - | none (spontaneous) | -
ACMANApts: N-acetyl-D-mannosamine transport via PTS | Phosphoenolpyruvate [cytosol] + N-Acetyl-D-mannosamine [extracellular space] -> N-Acetyl-D-mannosamine 6-phosphate [cytosol] + Pyruvate [cytosol] | several | - | NZ_CABKNR010000016_1_284 and NZ_CABKNR010000016_1_285 | -
ALAt4: Alanine-Sodium symporter | L-Alanine [extracellular space] + Sodium [extracellular space] -> L-Alanine [cytosol] + Sodium [cytosol] | several | - | NZ_CABKNR010000016_1_235 | -
BZt: Benzoate transport (diffusion) | Benzoate [extracellular space] <-> Benzoate [cytosol] | several | - | none (spontaneous) | -
CADVt: Lysine/Cadaverine antiporter | 1,5-Diaminopentane [cytosol] + H+ [extracellular space] + L-Lysine [extracellular space] -> H+ [cytosol] + L-Lysine [cytosol] + 1,5-Diaminopentane [extracellular space] | several | - | - | -
CHLt2: Choline transport via proton symport | Choline [extracellular space] + H+ [extracellular space] <-> Choline [cytosol] + H+ [cytosol] | several | - | NZ_CABKNR010000011_1_771 | -
CITt7: Citrate transport via succinate antiport | Succinate [cytosol] + Citrate [extracellular space] -> Citrate [cytosol] + Succinate [extracellular space] | several | - | - | -
CO2t: CO2 transporter via diffusion | CO2 [extracellular space] <-> CO2 [cytosol] | several | - | none (spontaneous) | -
CRNt7: Carnitine/butyrobetaine antiporter | Gamma-butyrobetaine [cytosol] + L-Carnitine [extracellular space] -> L-Carnitine [cytosol] + Gamma-butyrobetaine [extracellular space] | several | - | - | -
DRIBabc: Deoxyribose transport via ABC system | ATP [cytosol] + H2O [cytosol] + Deoxyribose [extracellular space] -> ADP [cytosol] + H+ [cytosol] + Phosphate [cytosol] + Deoxyribose [cytosol] | several | - | NZ_CABKNR010000011_1_862 and NZ_CABKNR010000011_1_863 | -
ETHAt: Ethanolamine transport via diffusion  extracellular | Ethanolamine [extracellular space] <-> Ethanolamine [cytosol] | several | - | - | -
FRUpts2: Fructose transport via PEP:Pyr PTS (f6p generating) | Phosphoenolpyruvate [cytosol] + D-Fructose [extracellular space] -> D-Fructose 6-phosphate [cytosol] + Pyruvate [cytosol] | several | - | NZ_CABKNR010000016_1_284 and NZ_CABKNR010000016_1_285 | -
GLYCLTt2r: Glycolate transport via proton symport, reversible | Glycolate [extracellular space] + H+ [extracellular space] <-> Glycolate [cytosol] + H+ [cytosol] | several | - | - | -
GUAt2r: Guanine reversible transport via proton symport | Guanine [extracellular space] + H+ [extracellular space] -> Guanine [cytosol] + H+ [cytosol] | several | - | NZ_CABKNR010000011_1_487 | -
H2Ot: H2O transport via diffusion | H2O [extracellular space] <-> H2O [cytosol] | several | - | none (spontaneous) | -
H2St | Hydrogen sulfide [extracellular space] <-> Hydrogen sulfide [cytosol] | several | - | none (spontaneous) | -
HXANt2r: Hypoxanthine reversible transport via proton symport | H+ [extracellular space] + Hypoxanthine [extracellular space] -> H+ [cytosol] + Hypoxanthine [cytosol] | several | - | NZ_CABKNR010000011_1_487 | -
Kt2r: Potassium reversible transport  via proton symport | H+ [extracellular space] + Potassium [extracellular space] -> H+ [cytosol] + Potassium [cytosol] | several | - | NZ_CABKNR010000015_1_46 or NZ_CABKNR010000016_1_28 or NZ_CABKNR010000016_1_29 | -
MELIBt2: Melibiose transport in via symport | H+ [extracellular space] + Melibiose [extracellular space] -> H+ [cytosol] + Melibiose [cytosol] | several | - | - | -
NAt3_1: Sodium proton antiporter  HNA is 11 | Sodium [cytosol] + H+ [extracellular space] -> H+ [cytosol] + Sodium [extracellular space] | several | - | NZ_CABKNR010000011_1_738 | -
NCAMUP: Nicotinamide acid uptake | Nicotinamide [extracellular space] -> Nicotinamide [cytosol] | several | - | - | -
NH4t: Ammonia reversible transport | Ammonium [extracellular space] <-> Ammonium [cytosol] | several | - | NZ_CABKNR010000011_1_1077 (can also be spontaneous) | -
NOt: NO transport (diffusion) | Nitric oxide [extracellular space] <-> Nitric oxide [cytosol] | several | - | - | -
O2t: O2 transport  diffusion | O2 [extracellular space] <-> O2 [cytosol] | several | - | none (spontaneous) | -
PROt2r: L proline reversible transport via proton symport | H+ [extracellular space] + L-Proline [extracellular space] <-> H+ [cytosol] + L-Proline [cytosol] | several | - | NZ_CABKNR010000011_1_964 | -
PROt4: Na+/Proline-L symporter | Sodium [extracellular space] + L-Proline [extracellular space] -> Sodium [cytosol] + L-Proline [cytosol] | several | - | NZ_CABKNR010000011_1_964 | -
SPMDt3: Spermidine transport out via proton antiport | Spermidine [cytosol] + H+ [extracellular space] -> H+ [cytosol] + Spermidine [extracellular space] | several | - | - | -
SUCCt3: Succinate transport out via proton antiport | Succinate [cytosol] + H+ [extracellular space] -> H+ [cytosol] + Succinate [extracellular space] | several | - | - | -
THMDt4: Thymidine transport in via sodium symport | Sodium [extracellular space] + Thymidine [extracellular space] -> Sodium [cytosol] + Thymidine [cytosol] | several | - | - | -
THMt2: Thiamine transport in via proton symport | H+ [extracellular space] + Thiamin [extracellular space] -> H+ [cytosol] + Thiamin [cytosol] | several | - | - | -
URAt: Uracil transport via facilated diffusion | Uracil [extracellular space] <-> Uracil [cytosol] | several | - | NZ_CABKNR010000011_1_466 | -
URIt2: Uridine transport in via proton symport | H+ [extracellular space] + Uridine [extracellular space] -> H+ [cytosol] + Uridine [cytosol] | several | - | - | -